One subsystem of iJDZ836_nc12v7 (ModelSEED/ModelSEEDDatabase), a genome-scale metabolic model of Neurospora crassa OR74A: 10 reactions and 7 genes.

reaction | equation | compartment | EC | gene rule | PMID
ATPPHOSPHORIBOSYLTRANS-RXN | ATP + 5-phospho-alpha-D-ribose 1-diphosphate + H+ → phosphoribosyl-ATP + diphosphate | cytosol | 2.4.2.17 | his-2 | -
HISTPRATPHYD-RXN | phosphoribosyl-ATP + H2O → phosphoribosyl-AMP + diphosphate + 2 H+ | cytosol | 3.6.1.31 | his-3 | -
HISTCYCLOHYD-RXN | phosphoribosyl-AMP + H2O → phosphoribosylformiminoAICAR-phosphate | cytosol | 3.5.4.19 | his-3 | -
PRIBFAICARPISOM-RXN | phosphoribosylformiminoAICAR-phosphate + H+ → phosphoribulosylformimino-AICAR-P | cytosol | 5.3.1.16 | his-7 | -
GLUTAMIDOTRANS-RXN | phosphoribulosylformimino-AICAR-P + L-glutamine → L-glutamate + D-erythro-imidazole-glycerol-phosphate + aminoimidazole carboxamide ribonucleotide + 2 H+ | cytosol | 2.4.2.- | his-6 | -
IMIDPHOSDEHYD-RXN | D-erythro-imidazole-glycerol-phosphate → imidazole acetol-phosphate + H2O | cytosol | 4.2.1.19 | NCU01300 | -
HISTAMINOTRANS-RXN | imidazole acetol-phosphate + L-glutamate → L-histidinol-phosphate + 2-oxoglutarate | cytosol | 2.6.1.9 | NCU06360 | -
HISTIDPHOS-RXN | L-histidinol-phosphate + H2O → histidinol + phosphate | cytosol | 3.1.3.15 | NCU06974 | -
HISTOLDEHYD-RXN | histidinol + NAD+ → histidinal + NADH + H+ | cytosol | 1.1.1.23 | his-3 | -
HISTALDEHYD-RXN | histidinal + NAD+ + H2O → L-histidine + NADH + 2 H+ | cytosol | 1.1.1.23 | his-3 | -

Subsystem: L-histidine biosynthesis